One subsystem of Gut microbiome atlas model msp_0808, a genome-scale metabolic model of [Clostridium] sp. CAG:288 (metagenomic species pangenome msp_0808): 10 reactions.
The model file names no subsystems; reactions are grouped by the subsystem or pathway that their identifiers have in BiGG, VMH, KEGG or MetaCyc, so a group may be only a fragment of its pathway.

1. N6-Acetyl-LL-2,6-diaminoheptanedioate amidohydrolase, EC 3.5.1.47
   H2O + N-acetyl-LL-2,6-diaminopimelate => Acetate + LL-2,6-Diaminopimelate  (cytosol)

2. N-Succinyl-LL-2,6-diaminoheptanedioate amidohydrolase, EC 3.5.1.18
   H2O + N-Succinyl-L-2,6-diaminopimelate <=> Succinate + LL-2,6-Diaminopimelate  (cytosol)

3. LL-2,6-Diaminoheptanedioate 2-epimerase, EC 5.1.1.7
   LL-2,6-Diaminopimelate <=> meso-2,6-Diaminopimelate  (cytosol)

4. UDP-N-acetylmuramoyl-L-alanyl-D-glutamate:meso-2,6-, EC 6.3.2.13
   ATP + meso-2,6-Diaminopimelate + UDP-N-acetylmuramoyl-L-alanyl-D-glutamate => ADP + Phosphate + H+ + UDP-N-acetylmuramoyl-L-alanyl-D-gamma-glutamyl-meso-2-6-diaminopimelate  (cytosol)

5. UDP-N-acetylmuramoyl-L-alanyl-D-glutamyl-meso-2,6-, EC 6.3.2.10, 6.3.2.15
   ATP + Ala-Ala + UDP-N-acetylmuramoyl-L-alanyl-D-gamma-glutamyl-meso-2-6-diaminopimelate => ADP + Phosphate + H+ + UDP-N-acetylmuramoyl-L-alanyl-D-glutamyl-6-carboxy-L-lysyl-D-alanyl- D-alanine  (cytosol)

6. LL-2,6-diaminoheptanedioate:2-oxoglutarate aminotransferase, EC 2.6.1.83
   2-Oxoglutarate + LL-2,6-Diaminopimelate => H2O + L-Glutamate + H+ + tetrahydrodipicolinate  (cytosol)

7. Acetyl-L,L-diaminopimelate aminotransferase, EC 2.6.1.-
   2-Oxoglutarate + N-acetyl-LL-2,6-diaminopimelate <=> L-Glutamate + L-2-Acetamido-6-oxopimelate  (cytosol)

8. Acetyl-CoA:L-2,3,4,5-tetrahydrodipicolinate N2-acetyltransferase, EC 2.3.1.89
   H2O + Acetyl-CoA + tetrahydrodipicolinate <=> CoA + L-2-Acetamido-6-oxopimelate  (cytosol)

9. 2,3,4,5-Tetrahydrodipicolinate:NAD+ oxidoreductase, EC 1.3.1.26
   NAD + tetrahydrodipicolinate <=> NADH + H+ + Dihydrodipicolinate  (cytosol)

10. 2,3,4,5-Tetrahydrodipicolinate:NADP+ oxidoreductase, EC 1.3.1.26
   NADP + tetrahydrodipicolinate <=> NADPH + H+ + Dihydrodipicolinate  (cytosol)

Subsystem: Lysine biosynthesis